Glyoxylate and dicarboxylate metabolism in Saccharomyces cerevisiae S288C
Subsystem of The Consensus Genome-Scale Metabolic Model of Yeast (hongzhonglu/digital_cell_course), a genome-scale metabolic model of Saccharomyces cerevisiae S288C. It holds 6 reactions and 2 genes.

- 2 hydrogen peroxide → 2 H2O + oxygen in the cytoplasm. catalase (EC 1.11.1.6), encoded by CTT1. PMID 3536508. KEGG ID curated (PR #220)
- 2 hydrogen peroxide → 2 H2O + oxygen in the peroxisome. catalase (EC 1.11.1.6), encoded by CTA1. PMID 9931255.
- H2O + 2-phosphoglycolate → phosphate + glycolate in the cytoplasm. 2-phosphoglycolate phosphohydrolase (EC 3.1.3.18), no gene assigned. added after the Biolog update (PR #149); rhea:14369;2-phosphoglycolate_P Source
- 3-oxalomalate(3-) ⇌ glyoxylate + oxaloacetate in the cytoplasm. 3-oxalomalate glyoxylate-lyase (oxaloacetate-forming) (EC 4.1.3.13), no gene assigned. added after the Biolog update (PR #149); rhea:22032;3-oxalomalate(3-)_C Source
- CoA + H+ + 2-hydroxyglutarate ⇌ glyoxylate + H2O + propionyl-CoA in the cytoplasm. seed:rxn00681, no gene assigned. metabolites observed in metabolomics data (PR #156) | model.S(400,3932) curated (PR #222) | model.S(601,3932) curated (PR #222) | model.S(610,3932) curated (PR #222)
- glyoxylate + H2O + propionyl-CoA → CoA + H+ + (2R,3S)-3-methylmalate in the cytoplasm. malate/beta-methylmalate synthase (EC 2.3.3.-), no gene assigned. metabolites observed in metabolomics data (PR #156)